AGORA2 Streptococcus mutans TCI 70: Sphingolipid metabolism
Organism: Streptococcus mutans TCI 70
3 reactions and 1 gene.

- N-Acetyl-D-galactosaminyl-1,4-beta-N-acetylneuraminyl-2,3-alpha-D- galactosyl-1,4-beta-D-glucosylceramide + H2O ⇌ N-acetylneuraminate + GA2 in the cytosol. N-Acetyl-D-galactosaminyl-(N-acetylneuraminyl)-D-galactosyl-D-glucosylceramide Hydrolase, encoded by K59_RS0104280.
- beta-D-Galactosyl-1,4-beta-D-glucosylceramide + N-acetylneuraminate ⇌ alpha-N-acetylneuraminosyl-(2->3)-beta-D-galactosyl-(1->4)-beta-D-glucosylceramide(1-) + H2O in the cytosol. (N-Acetylneuraminyl)-D-galactosyl-D-glucosylceramide hydrolase, encoded by K59_RS0104280.
- N-acetylneuraminosyl-D-galactosyl-N-acetyl-D-galactosaminyl-(N-acetylneuraminosyl)-D-galactosyl-D-glucosylceramide dianion + H2O → N-acetylneuraminate + ganglioside GM1 in the cytosol. Sialidase, Cytosol (Neu2), encoded by K59_RS0104280.